2702.110 (emmamglass/Gardnerella_Pangenome): Peptidoglycan biosynthesis
Organism: Gardnerella vaginalis
8 reactions and 13 genes.
The model file names no subsystems; reactions are grouped by the subsystem or pathway that their identifiers have in BiGG, VMH, KEGG or MetaCyc, so a group may be only a fragment of its pathway.
The model names genes by KEGG entries, such as gvh:HMPREF9231_0015. These are probably homologs, not this organism's own genes.

1. [Poly-N-Acetyl-D-Glucosaminyl-(1->4)-(N-Acetyl-D-Muramoylpentapeptide)]-Diphosphoundecaprenol:[N-Acetyl-D-Glucosaminyl-(1->4)-N-Acetyl-D-Muramoylpentapeptide]-Diphosphoundecaprenol Polysaccharidetransferase, EC 2.4.1.129
   Bactoprenyl diphosphate → Undecaprenyl-diphospho-N-acetylmuramoyl--N-acetylglucosamine-L-ala-D-glu-meso-2-6-diaminopimeloyl-D-ala-D-ala  (cytosol)
   Genes: gvh:HMPREF9231_0015 or ccl:Clocl_3308 or prr:AT705_15850 or asol:BEN76_03690 or cpy:Cphy_1337

2. Udp-N-Acetyl-D-Glucosamine:Undecaprenyl-Diphospho-N-Acetylmuramoyl-L-Alanyl-Gamma-D-Glutamyl-Meso-2,6-Diaminopimeloyl-D-Alanyl-D-Alanine 4-Beta-N-Acetylglucosaminlytransferase, EC 2.4.1.227
   Undecaprenyl-diphospho-N-acetylmuramoyl-L-alanyl-D-glutamyl-meso-2-6-diaminopimeloyl-D-alanyl-D-alanine + UDP-N-acetylglucosamine ⇌ Undecaprenyl-diphospho-N-acetylmuramoyl--N-acetylglucosamine-L-ala-D-glu-meso-2-6-diaminopimeloyl-D-ala-D-ala + UDP  (cytosol)
   Genes: gvh:HMPREF9231_1083 or lxy:O159_16300

3. Udp-N-Acetylmuramoyl-L-Alanyl-D-Glutamyl-L-Lysine:Alanyl-D-Alanine Ligase (Adp-Forming), EC 6.3.2.10
   UDP-N-acetylmuramoyl-L-alanyl-D-glutamyl-L-lysine + ATP + Ala-Ala ⇌ UDP-N-acetylmuramoyl-L-alanyl-D-glutamyl-L-lysyl-D-alanyl-D-alanine + ADP + Phosphate + H+  (cytosol)
   Genes: slac:SKTS_14590 or gvg:HMPREF0421_20470

4. Undecaprenyl-diphosphate phosphohydrolase, EC 3.6.1.27
   Bactoprenyl diphosphate + H2O → Undecaprenylphosphate + Phosphate + 2 H+  (cytosol)
   Genes: lje:BUE77_02575

5. Udpmurac(Oyl-L-Ala-D-Gamma-Glu-L-Lys-D-Ala-D-Ala):Undecaprenyl-Phosphate Phospho-N-Acetylmuramoyl-Pentapeptide-Transferase, EC 2.7.8.13
   UDPMurAc(oyl-L-Ala-D-gamma-Glu-L-Lys-D-Ala-D-Ala) + Undecaprenylphosphate ⇌ MurAc(oyl-L-Ala-D-gamma-Glu-L-Lys-D-Ala-D-Ala)-diphospho- undecaprenol + UMP  (cytosol)
   Genes: gvh:HMPREF9231_1086 or gvg:HMPREF0421_20471

6. Udp-N-Acetylmuramoyl-L-Alanyl-Gamma-D-Glutamyl-Meso-2,6-Diaminopimeloyl-D-Alanyl-D-Alanine:Undecaprenyl-Phosphate Phospho-N-Acetylmuramoyl-Pentapeptide-Transferase, EC 2.7.8.13
   Undecaprenylphosphate + UDP-N-acetylmuramoyl-L-alanyl-D-glutamyl-6-carboxy-L-lysyl-D-alanyl- D-alanine ⇌ UMP + Undecaprenyl-diphospho-N-acetylmuramoyl-L-alanyl-D-glutamyl-meso-2-6-diaminopimeloyl-D-alanyl-D-alanine  (cytosol)
   Genes: gvh:HMPREF9231_1086 or gvg:HMPREF0421_20471

7. Udp-N-Acetyl-D-Glucosamine:N-Acetyl-Alpha-D-Muramyl(Oyl-L-Ala-Gamma-D-Glu-L-Lys-D-Ala-D-Ala)-Diphosphoundecaprenol 4-Beta-N-Acetylglucosaminlytransferase, EC 2.4.1.227
   MurAc(oyl-L-Ala-D-gamma-Glu-L-Lys-D-Ala-D-Ala)-diphospho- undecaprenol + UDP-N-acetylglucosamine ⇌ Undecaprenyl-diphospho-N-acetylmuramoyl-(N-acetylglucosamine)-L-alanyl-gamma-D-glutamyl-L-lysyl-D-alanyl-D-alanine + UDP  (cytosol)
   Genes: gvh:HMPREF9231_1083 or lxy:O159_16300

8. L-alanyl-tRNA:undecaprenyl-diphospho-N-acetylmuramoyl-(N-acetylglucosamine)-L-alanyl-gamma-D-glutamyl-L-lysyl-D-alanyl-D-alanine N6-alanyltransferase, EC 2.3.2.10
   L-Alanyl-tRNA + Undecaprenyl-diphospho-N-acetylmuramoyl-(N-acetylglucosamine)-L-alanyl-gamma-D-glutamyl-L-lysyl-D-alanyl-D-alanine ⇌ Undecaprenyl-diphospho-N-acetylmuramoyl-(N-acetylglucosamine)-L-alanyl-gamma-D-glutamyl-L-lysyl-(L-alanyl)-D-alanyl-D-alanine + tRNA(Ala) + H+  (cytosol)
   Genes: gvh:HMPREF9231_1109

Genes: gvh:HMPREF9231_0015, ccl:Clocl_3308, prr:AT705_15850, asol:BEN76_03690, cpy:Cphy_1337, gvh:HMPREF9231_1083, lxy:O159_16300, slac:SKTS_14590, gvg:HMPREF0421_20470, gvh:HMPREF9231_1109, lje:BUE77_02575, gvh:HMPREF9231_1086, gvg:HMPREF0421_20471